One subsystem of blankName (MetNetComp/sbml2escher), a genome-scale metabolic model of Homo sapiens: 76 reactions and 13 genes.

1. MAR07373, EC 3.2.1.51
   H2O + keratan sulfate I -> 6-deoxy-L-galactose + keratan sulfate I, degradation product 1  (extracellular)
   Genes: FUCA2 or FUCA1

2. MAR07375, EC 3.2.1.51
   H2O + keratan sulfate I -> 6-deoxy-L-galactose + keratan sulfate I, degradation product 1  (lysosome)
   Genes: FUCA2 or FUCA1

3. MAR07376, EC 3.5.1.26
   H2O + keratan sulfate I, degradation product 1 -> [protein]-L-asparagine + keratan sulfate I, degradation product 2  (lysosome)
   Genes: AGA

4. MAR07377, EC 3.2.1.96
   H2O + keratan sulfate I, degradation product 2 -> keratan sulfate I, degradation product 3 + N-acetylglucosamine  (lysosome)
   Genes: ENGASE

5. MAR07378, EC 3.1.6.4, 3.2.1.18, 3.2.1.23, 3.4.16.5
   H2O + keratan sulfate I, degradation product 3 -> keratan sulfate I, degradation product 4 + N-acetylneuraminate  (lysosome)
   Genes: CTSA and GALNS and GLB1 and NEU1

6. MAR07379, EC 3.1.6.4, 3.2.1.18, 3.2.1.23, 3.4.16.5
   H2O + keratan sulfate I, degradation product 4 -> H+ + keratan sulfate I, degradation product 5 + sulfate  (lysosome)
   Genes: CTSA and GALNS and GLB1 and NEU1

7. MAR07380, EC 3.1.6.4, 3.2.1.18, 3.2.1.23, 3.4.16.5
   2 H2O + keratan sulfate I, degradation product 5 -> 2 galactose + keratan sulfate I, degradation product 6  (lysosome)
   Genes: CTSA and GALNS and GLB1 and NEU1

8. MAR07381, EC 3.1.6.14
   H2O + keratan sulfate I, degradation product 6 -> H+ + keratan sulfate I, degradation product 7 + sulfate  (lysosome)
   Genes: GNS

9. MAR07383, EC 3.2.1.52
   2 H2O + keratan sulfate I, degradation product 7 -> keratan sulfate I, degradation product 8 + 2 N-acetylglucosamine  (lysosome)
   Genes: HEXB or HEXD or HEXA

10. MAR07384, EC 3.1.6.4, 3.2.1.18, 3.2.1.23, 3.4.16.5
   H2O + keratan sulfate I, degradation product 8 -> galactose + keratan sulfate I, degradation product 9  (lysosome)
   Genes: CTSA and GALNS and GLB1 and NEU1

11. MAR07385, EC 3.1.6.14
   H2O + keratan sulfate I, degradation product 9 -> H+ + keratan sulfate I, degradation product 10 + sulfate  (lysosome)
   Genes: GNS

12. MAR07386, EC 3.2.1.52
   H2O + keratan sulfate I, degradation product 10 -> keratan sulfate I, degradation product 11 + N-acetylglucosamine  (lysosome)
   Genes: HEXB or HEXD or HEXA

13. MAR07388, EC 3.1.6.4, 3.2.1.18, 3.2.1.23, 3.4.16.5
   H2O + keratan sulfate I, degradation product 11 -> galactose + keratan sulfate I, degradation product 12  (lysosome)
   Genes: CTSA and GALNS and GLB1 and NEU1

14. MAR07389, EC 3.1.6.14
   H2O + keratan sulfate I, degradation product 12 -> H+ + keratan sulfate I, degradation product 13 + sulfate  (lysosome)
   Genes: GNS

15. MAR07390, EC 3.2.1.52
   H2O + keratan sulfate I, degradation product 13 -> keratan sulfate I, degradation product 14 + N-acetylglucosamine  (lysosome)
   Genes: HEXB or HEXD or HEXA

16. MAR07392, EC 3.1.6.4, 3.2.1.18, 3.2.1.23, 3.4.16.5
   H2O + keratan sulfate I, degradation product 14 -> galactose + keratan sulfate I, degradation product 15  (lysosome)
   Genes: CTSA and GALNS and GLB1 and NEU1

17. MAR07393, EC 3.1.6.14
   H2O + keratan sulfate I, degradation product 15 -> H+ + keratan sulfate I, degradation product 16 + sulfate  (lysosome)
   Genes: GNS

18. MAR07394, EC 3.2.1.52
   H2O + keratan sulfate I, degradation product 16 -> keratan sulfate I, degradation product 17 + N-acetylglucosamine  (lysosome)
   Genes: HEXB or HEXD or HEXA

19. MAR07396, EC 3.1.6.4, 3.2.1.18, 3.2.1.23, 3.4.16.5
   H2O + keratan sulfate I, degradation product 17 -> galactose + keratan sulfate I, degradation product 18  (lysosome)
   Genes: CTSA and GALNS and GLB1 and NEU1

20. MAR07397, EC 3.1.6.14
   H2O + keratan sulfate I, degradation product 18 -> H+ + keratan sulfate I, degradation product 19 + sulfate  (lysosome)
   Genes: GNS

21. MAR07399, EC 3.2.1.52
   H2O + keratan sulfate I, degradation product 19 -> keratan sulfate I, degradation product 20 + N-acetylglucosamine  (lysosome)
   Genes: HEXB or HEXD or HEXA

22. MAR07400, EC 3.1.6.4, 3.2.1.18, 3.2.1.23, 3.4.16.5
   H2O + keratan sulfate I, degradation product 20 -> galactose + keratan sulfate I, degradation product 21  (lysosome)
   Genes: CTSA and GALNS and GLB1 and NEU1

23. MAR07401, EC 3.1.6.14
   H2O + keratan sulfate I, degradation product 21 -> H+ + keratan sulfate I, degradation product 22 + sulfate  (lysosome)
   Genes: GNS

24. MAR07402, EC 3.2.1.52
   H2O + keratan sulfate I, degradation product 22 -> keratan sulfate I, degradation product 23 + N-acetylglucosamine  (lysosome)
   Genes: HEXB or HEXD or HEXA

25. MAR07404, EC 3.1.6.4, 3.2.1.18, 3.2.1.23, 3.4.16.5
   H2O + keratan sulfate I, degradation product 23 -> galactose + keratan sulfate I, degradation product 24  (lysosome)
   Genes: CTSA and GALNS and GLB1 and NEU1

26. MAR07405, EC 3.1.6.14
   H2O + keratan sulfate I, degradation product 24 -> H+ + keratan sulfate I, degradation product 25 + sulfate  (lysosome)
   Genes: GNS

27. MAR07406, EC 3.2.1.52
   H2O + keratan sulfate I, degradation product 25 -> keratan sulfate I, degradation product 26 + N-acetylglucosamine  (lysosome)
   Genes: HEXB or HEXD or HEXA

28. MAR07408, EC 3.1.6.4, 3.2.1.18, 3.2.1.23, 3.4.16.5
   H2O + keratan sulfate I, degradation product 26 -> galactose + keratan sulfate I, degradation product 27  (lysosome)
   Genes: CTSA and GALNS and GLB1 and NEU1

29. MAR07409, EC 3.1.6.14
   H2O + keratan sulfate I, degradation product 27 -> H+ + keratan sulfate I, degradation product 28 + sulfate  (lysosome)
   Genes: GNS

30. MAR07410, EC 3.2.1.52
   H2O + keratan sulfate I, degradation product 28 -> keratan sulfate I, degradation product 29 + N-acetylglucosamine  (lysosome)
   Genes: HEXB or HEXD or HEXA

31. MAR07412, EC 3.1.6.4, 3.2.1.18, 3.2.1.23, 3.4.16.5
   H2O + keratan sulfate I, degradation product 29 -> galactose + keratan sulfate I, degradation product 30  (lysosome)
   Genes: CTSA and GALNS and GLB1 and NEU1

32. MAR07413, EC 3.1.6.14
   H2O + keratan sulfate I, degradation product 30 -> H+ + keratan sulfate I, degradation product 31 + sulfate  (lysosome)
   Genes: GNS

33. MAR07414, EC 3.2.1.52
   H2O + keratan sulfate I, degradation product 31 -> keratan sulfate I, degradation product 32 + N-acetylglucosamine  (lysosome)
   Genes: HEXB or HEXD or HEXA

34. MAR07416, EC 3.1.6.4, 3.2.1.18, 3.2.1.23, 3.4.16.5
   H2O + keratan sulfate I, degradation product 32 -> galactose + keratan sulfate I, degradation product 33  (lysosome)
   Genes: CTSA and GALNS and GLB1 and NEU1

35. MAR07417, EC 3.1.6.14
   H2O + keratan sulfate I, degradation product 33 -> H+ + keratan sulfate I, degradation product 34 + sulfate  (lysosome)
   Genes: GNS

36. MAR07419, EC 3.2.1.52
   H2O + keratan sulfate I, degradation product 34 -> keratan sulfate I, degradation product 35 + N-acetylglucosamine  (lysosome)
   Genes: HEXB or HEXD or HEXA

37. MAR07420, EC 3.1.6.4, 3.2.1.18, 3.2.1.23, 3.4.16.5
   H2O + keratan sulfate I, degradation product 35 -> galactose + keratan sulfate I, degradation product 36  (lysosome)
   Genes: CTSA and GALNS and GLB1 and NEU1

38. MAR07421, EC 3.1.6.14
   H2O + keratan sulfate I, degradation product 36 -> H+ + keratan sulfate I, degradation product 37 + sulfate  (lysosome)
   Genes: GNS

39. MAR07422, EC 3.2.1.52
   H2O + keratan sulfate I, degradation product 37 -> keratan sulfate I, degradation product 38 + N-acetylglucosamine  (lysosome)
   Genes: HEXB or HEXD or HEXA

40. MAR07424, EC 3.1.6.4, 3.2.1.18, 3.2.1.23, 3.4.16.5
   H2O + keratan sulfate I, degradation product 38 -> galactose + keratan sulfate I, degradation product 39  (lysosome)
   Genes: CTSA and GALNS and GLB1 and NEU1

41. MAR07425, EC 3.2.1.52
   H2O + keratan sulfate I, degradation product 39 -> keratan sulfate I, degradation product 40 + N-acetylglucosamine  (lysosome)
   Genes: HEXB or HEXD or HEXA

42. MAR07426, EC 3.1.6.4, 3.2.1.18, 3.2.1.23, 3.4.16.5
   H2O + keratan sulfate I, degradation product 40 -> galactose + keratan sulfate I, degradation product 41  (lysosome)
   Genes: CTSA and GALNS and GLB1 and NEU1

43. MAR07427, EC 3.2.1.52
   H2O + keratan sulfate I, degradation product 41 -> (alpha-D-mannosyl)2-beta-D-mannosyl-N-acetylglucosamine + N-acetylglucosamine  (lysosome)
   Genes: HEXB or HEXD or HEXA

44. MAR07423, EC 3.2.1.52
   2 H2O + keratan sulfate I, degradation product 36 -> H+ + keratan sulfate I, degradation product 38 + N-acetylglucosamine + sulfate  (lysosome)
   Genes: HEXB or HEXD or HEXA

45. MAR07418, EC 3.2.1.52
   2 H2O + keratan sulfate I, degradation product 33 -> H+ + keratan sulfate I, degradation product 35 + N-acetylglucosamine + sulfate  (lysosome)
   Genes: HEXB or HEXD or HEXA

46. MAR07415, EC 3.2.1.52
   2 H2O + keratan sulfate I, degradation product 30 -> H+ + keratan sulfate I, degradation product 32 + N-acetylglucosamine + sulfate  (lysosome)
   Genes: HEXB or HEXD or HEXA

47. MAR07411, EC 3.2.1.52
   2 H2O + keratan sulfate I, degradation product 27 -> H+ + keratan sulfate I, degradation product 29 + N-acetylglucosamine + sulfate  (lysosome)
   Genes: HEXB or HEXD or HEXA

48. MAR07407, EC 3.2.1.52
   2 H2O + keratan sulfate I, degradation product 24 -> H+ + keratan sulfate I, degradation product 26 + N-acetylglucosamine + sulfate  (lysosome)
   Genes: HEXB or HEXD or HEXA

49. MAR07403, EC 3.2.1.52
   2 H2O + keratan sulfate I, degradation product 21 -> H+ + keratan sulfate I, degradation product 23 + N-acetylglucosamine + sulfate  (lysosome)
   Genes: HEXB or HEXD or HEXA

50. MAR07398, EC 3.2.1.52
   2 H2O + keratan sulfate I, degradation product 18 -> H+ + keratan sulfate I, degradation product 20 + N-acetylglucosamine + sulfate  (lysosome)
   Genes: HEXB or HEXD or HEXA

51. MAR07395, EC 3.2.1.52
   2 H2O + keratan sulfate I, degradation product 15 -> H+ + keratan sulfate I, degradation product 17 + N-acetylglucosamine + sulfate  (lysosome)
   Genes: HEXB or HEXD or HEXA

52. MAR07391, EC 3.2.1.52
   2 H2O + keratan sulfate I, degradation product 12 -> H+ + keratan sulfate I, degradation product 14 + N-acetylglucosamine + sulfate  (lysosome)
   Genes: HEXB or HEXD or HEXA

53. MAR07387, EC 3.2.1.52
   2 H2O + keratan sulfate I, degradation product 9 -> H+ + keratan sulfate I, degradation product 11 + N-acetylglucosamine + sulfate  (lysosome)
   Genes: HEXB or HEXD or HEXA

54. MAR07382, EC 3.2.1.52
   3 H2O + keratan sulfate I, degradation product 6 -> H+ + keratan sulfate I, degradation product 8 + 2 N-acetylglucosamine + sulfate  (lysosome)
   Genes: HEXB or HEXD or HEXA

55. MAR07455, EC 3.1.6.4, 3.2.1.18, 3.2.1.23, 3.4.16.5
   H2O + keratan sulfate II (core 2-linked) -> keratan sulfate II (core 2-linked), degradation product 1 + N-acetylneuraminate  (lysosome)
   Genes: CTSA and GALNS and GLB1 and NEU1

56. MAR07456, EC 3.1.6.4, 3.2.1.18, 3.2.1.23, 3.4.16.5
   H2O + keratan sulfate II (core 2-linked), degradation product 1 -> H+ + keratan sulfate II (core 2-linked), degradation product 2 + sulfate  (lysosome)
   Genes: CTSA and GALNS and GLB1 and NEU1

57. MAR07457, EC 3.1.6.4, 3.2.1.18, 3.2.1.23, 3.4.16.5
   2 H2O + keratan sulfate II (core 2-linked), degradation product 2 -> 2 galactose + keratan sulfate II (core 2-linked), degradation product 3  (lysosome)
   Genes: CTSA and GALNS and GLB1 and NEU1

58. MAR07458, EC 3.1.6.14
   H2O + keratan sulfate II (core 2-linked), degradation product 3 -> H+ + keratan sulfate II (core 2-linked), degradation product 4 + sulfate  (lysosome)
   Genes: GNS

59. MAR07460, EC 3.2.1.52
   H2O + keratan sulfate II (core 2-linked), degradation product 4 -> keratan sulfate II (core 2-linked), degradation product 5 + N-acetylglucosamine  (lysosome)
   Genes: HEXB or HEXD or HEXA

60. MAR07461, EC 3.1.6.4, 3.2.1.18, 3.2.1.23, 3.4.16.5
   H2O + keratan sulfate II (core 2-linked), degradation product 5 -> galactose + keratan sulfate II (core 2-linked), degradation product 6  (lysosome)
   Genes: CTSA and GALNS and GLB1 and NEU1

61. MAR07462, EC 3.2.1.52
   2 H2O + keratan sulfate II (core 2-linked), degradation product 6 -> H+ + keratan sulfate II (core 2-linked), degradation product 8 + N-acetylglucosamine + sulfate  (lysosome)
   Genes: HEXB or HEXD or HEXA

62. MAR07465, EC 3.1.6.4, 3.2.1.18, 3.2.1.23, 3.4.16.5
   H2O + keratan sulfate II (core 2-linked), degradation product 8 -> galactose + keratan sulfate II (core 2-linked), degradation product 9  (lysosome)
   Genes: CTSA and GALNS and GLB1 and NEU1

63. MAR07466, EC 3.2.1.52
   H2O + keratan sulfate II (core 2-linked), degradation product 9 -> F1alpha + N-acetylglucosamine  (lysosome)
   Genes: HEXB or HEXD or HEXA

64. MAR07467, EC 3.1.6.4, 3.2.1.18, 3.2.1.23, 3.4.16.5
   F1alpha + H2O -> core 6 + galactose  (lysosome)
   Genes: CTSA and GALNS and GLB1 and NEU1

65. MAR07468
   core 6 + H2O -> N-acetylglucosamine + Tn-antigen  (lysosome)

66. MAR07469, EC 3.2.1.49
   H+ + Tn-antigen + UDP -> [protein]-L-serine + UDP-N-acetyl-D-galactosamine  (lysosome)
   Genes: NAGA

67. N-Acetylgalactosaminidase, Alpha-, EC 3.2.1.49
   H+ + Tn-antigen + UDP -> UDP-N-acetyl-D-galactosamine + Protein-Linked Serine Or Threonine Residue (O-Glycosylation Site)  (lysosome)
   Genes: NAGA
   Evidence: PMID 2174888, 2551294

68. MAR07463, EC 3.1.6.14
   H2O + keratan sulfate II (core 2-linked), degradation product 6 -> H+ + keratan sulfate II (core 2-linked), degradation product 7 + sulfate  (lysosome)
   Genes: GNS

69. MAR07464, EC 3.2.1.52
   H2O + keratan sulfate II (core 2-linked), degradation product 7 -> keratan sulfate II (core 2-linked), degradation product 8 + N-acetylglucosamine  (lysosome)
   Genes: HEXB or HEXD or HEXA

70. MAR07459, EC 3.2.1.52
   2 H2O + keratan sulfate II (core 2-linked), degradation product 3 -> H+ + keratan sulfate II (core 2-linked), degradation product 5 + N-acetylglucosamine + sulfate  (lysosome)
   Genes: HEXB or HEXD or HEXA

71. MAR07484, EC 3.1.6.4, 3.2.1.18, 3.2.1.23, 3.4.16.5
   H2O + keratan sulfate II (core 4-linked) -> keratan sulfate II (core 4-linked), degradation product 1 + N-acetylneuraminate  (lysosome)
   Genes: CTSA and GALNS and GLB1 and NEU1

72. MAR07485, EC 3.1.6.4, 3.2.1.18, 3.2.1.23, 3.4.16.5
   H2O + keratan sulfate II (core 4-linked), degradation product 1 -> H+ + keratan sulfate II (core 4-linked), degradation product 2 + sulfate  (lysosome)
   Genes: CTSA and GALNS and GLB1 and NEU1

73. MAR07486, EC 3.1.6.4, 3.2.1.18, 3.2.1.23, 3.4.16.5
   2 H2O + keratan sulfate II (core 4-linked), degradation product 2 -> 2 galactose + keratan sulfate II (core 4-linked), degradation product 3  (lysosome)
   Genes: CTSA and GALNS and GLB1 and NEU1

74. MAR07487, EC 3.1.6.14
   H2O + keratan sulfate II (core 4-linked), degradation product 3 -> H+ + keratan sulfate II (core 4-linked), degradation product 4 + sulfate  (lysosome)
   Genes: GNS

75. MAR07489, EC 3.2.1.52
   2 H2O + keratan sulfate II (core 4-linked), degradation product 4 -> keratan sulfate II (core 2-linked), degradation product 5 + 2 N-acetylglucosamine  (lysosome)
   Genes: HEXB or HEXD or HEXA

76. MAR07488, EC 3.2.1.52
   3 H2O + keratan sulfate II (core 4-linked), degradation product 3 -> H+ + keratan sulfate II (core 2-linked), degradation product 5 + 2 N-acetylglucosamine + sulfate  (lysosome)
   Genes: HEXB or HEXD or HEXA

Genes: FUCA2, FUCA1, AGA, ENGASE, CTSA, GALNS, GLB1, NEU1, GNS, HEXB, HEXD, HEXA, NAGA

Subsystem: Keratan sulfate degradation